Biosynthesis of nucleotide sugars - Bacillus anthracis A16
KEGG pathway bant01250
Organism: Bacillus anthracis A16 (Prokaryotes > Bacteria > Bacilli > Bacillus)
Projected from a reference pathway through KEGG orthologs, so not all of it need apply to this organism.
Only part of this genome's gene assignments is listed here.
Class: Pathway map

## UDP-MurNAc biosynthesis, Fru-6P => UDP-MurNAc (module M00995, complete in this genome)
1) D-Fructose 6-phosphate => D-Glucosamine 6-phosphate. L-Glutamine + D-Fructose 6-phosphate <=> L-Glutamate + D-Glucosamine 6-phosphate (R00768, EC 2.6.1.16). Catalysed by glutamine---fructose-6-phosphate transaminase (isomerizing): A16_01820.
2) D-Glucosamine 6-phosphate => alpha-D-Glucosamine 1-phosphate. alpha-D-Glucosamine 1-phosphate <=> D-Glucosamine 6-phosphate (R02060, EC 5.4.2.10). Catalysed by phosphoglucosamine mutase: A16_01810.
3) alpha-D-Glucosamine 1-phosphate => N-Acetyl-alpha-D-glucosamine 1-phosphate. Acetyl-CoA + alpha-D-Glucosamine 1-phosphate <=> CoA + N-Acetyl-alpha-D-glucosamine 1-phosphate (R05332, EC 2.3.1.157). Catalysed by bifunctional UDP-N-acetylglucosamine pyrophosphorylase / glucosamine-1-phosphate N-acetyltransferase: A16_00540.
4) N-Acetyl-alpha-D-glucosamine 1-phosphate => UDP-N-acetyl-alpha-D-glucosamine. UTP + N-Acetyl-alpha-D-glucosamine 1-phosphate <=> Diphosphate + UDP-N-acetyl-alpha-D-glucosamine (R00416, EC 2.7.7.23). Catalysed by bifunctional UDP-N-acetylglucosamine pyrophosphorylase / glucosamine-1-phosphate N-acetyltransferase: A16_00540.
5) UDP-N-acetyl-alpha-D-glucosamine => UDP-N-acetyl-3-(1-carboxyvinyl)-D-glucosamine. Phosphoenolpyruvate + UDP-N-acetyl-alpha-D-glucosamine <=> UDP-N-acetyl-3-(1-carboxyvinyl)-D-glucosamine + Orthophosphate (R00660, EC 2.5.1.7). Catalysed by UDP-N-acetylglucosamine 1-carboxyvinyltransferase: A16_55880.
6) UDP-N-acetyl-3-(1-carboxyvinyl)-D-glucosamine => UDP-N-acetylmuramate. Reaction R03191 or R03192.

## dTDP-L-Rha biosynthesis, Glc-1P => dTDP-L-Rha (module M00793, complete in this genome)
1) D-Glucose 1-phosphate => dTDP-glucose. dTTP + D-Glucose 1-phosphate <=> Diphosphate + dTDP-glucose (R02328, EC 2.7.7.24). Catalysed by glucose-1-phosphate thymidylyltransferase: A16_12790.
2) dTDP-glucose => dTDP-4-oxo-6-deoxy-D-glucose. dTDP-glucose <=> dTDP-4-oxo-6-deoxy-D-glucose + H2O (R06513, EC 4.2.1.46). Catalysed by dTDP-glucose 4,6-dehydratase: A16_12810.
3) dTDP-4-oxo-6-deoxy-D-glucose <=> dTDP-4-dehydro-beta-L-rhamnose (R06514, EC 5.1.3.13). Catalysed by dTDP-4-dehydrorhamnose 3,5-epimerase: A16_12800.
4) dTDP-4-dehydro-beta-L-rhamnose => dTDP-L-rhamnose. dTDP-L-rhamnose + NADP+ <=> dTDP-4-dehydro-beta-L-rhamnose + NADPH + H+ (R02777, EC 1.1.1.133). Catalysed by dTDP-4-dehydrorhamnose reductase: A16_12820.

## UDP-Glc biosynthesis, Glc => UDP-Glc (module M00549, complete in this genome)
1) alpha-D-Glucose => alpha-D-Glucose 6-phosphate. ATP + alpha-D-Glucose <=> ADP + alpha-D-Glucose 6-phosphate (R01786, EC 2.7.1.2). Catalysed by glucokinase: A16_44820.
2) alpha-D-Glucose 6-phosphate => D-Glucose 1-phosphate. D-Glucose 1-phosphate <=> alpha-D-Glucose 6-phosphate (R00959, EC 5.4.2.2). Catalysed by phosphoglucomutase: A16_51720.
3) D-Glucose 1-phosphate => UDP-glucose. UTP + D-Glucose 1-phosphate <=> Diphosphate + UDP-glucose (R00289, EC 2.7.7.9). Catalysed by UTP--glucose-1-phosphate uridylyltransferase: A16_51710, A16_60220.

## UDP-ManNAcA biosynthesis, UDP-GlcNAc => UDP-ManNAcA (module M01014, complete in this genome)
1) UDP-N-acetyl-alpha-D-glucosamine <=> UDP-N-acetyl-D-mannosamine (R00420, EC 5.1.3.14). Catalysed by UDP-N-acetylglucosamine 2-epimerase (non-hydrolysing): A16_54460.
2) UDP-N-acetyl-D-mannosamine => UDP-N-acetyl-D-mannosaminouronate. UDP-N-acetyl-D-mannosamine + 2 NAD+ + H2O <=> UDP-N-acetyl-D-mannosaminouronate + 2 NADH + 2 H+ (R03317, EC 1.1.1.336). Catalysed by UDP-N-acetyl-D-mannosaminuronic acid dehydrogenase: A16_55230.

## GDP-Man biosynthesis, Man => GDP-Man (module M01015, partly present)
1) D-Mannose => D-Mannose 6-phosphate. Reaction R01326.
2) D-Mannose 6-phosphate <=> D-Mannose 1-phosphate (R01818, EC 5.4.2.8). Catalysed by mannose-1-phosphate guanylyltransferase / phosphomannomutase: A16_44860.
3) D-Mannose 1-phosphate => GDP-mannose. GTP + D-Mannose 1-phosphate <=> Diphosphate + GDP-mannose (R00885, EC 2.7.7.13). Catalysed by mannose-1-phosphate guanylyltransferase / phosphomannomutase: A16_44860.

## Further reactions
* UDP-N-acetyl-alpha-D-glucosamine => UDP-N-acetyl-2-amino-2-deoxy-D-glucuronate. UDP-N-acetyl-alpha-D-glucosamine + 2 NAD+ + H2O <=> UDP-N-acetyl-2-amino-2-deoxy-D-glucuronate + 2 NADH + 2 H+ (R00421, EC 1.1.1.136). Catalysed by UDP-N-acetyl-D-glucosamine dehydrogenase: A16_57750.
* 1,6-Anhydro-N-acetyl-beta-muramate => N-Acetylmuramic acid 6-phosphate. ATP + 1,6-Anhydro-N-acetyl-beta-muramate + H2O <=> ADP + N-Acetylmuramic acid 6-phosphate (R12755, EC 2.7.1.170). Catalysed by anhydro-N-acetylmuramic acid kinase: A16_24960.
* dTDP-4-amino-4,6-dideoxy-D-glucose => dTDP-4-acetamido-4,6-dideoxy-D-glucose. Acetyl-CoA + dTDP-4-amino-4,6-dideoxy-D-glucose <=> CoA + dTDP-4-acetamido-4,6-dideoxy-D-glucose (R10174, EC 2.3.1.209). Catalysed by dTDP-4-amino-4,6-dideoxy-D-glucose acyltransferase: A16_35870.
* UDP-glucose => UDP-glucuronate. UDP-glucose + H2O + 2 NAD+ <=> UDP-glucuronate + 2 NADH + 2 H+ (R00286, EC 1.1.1.22). Catalysed by UDPglucose 6-dehydrogenase: A16_54470, A16_60225.
* UDP-glucose <=> UDP-alpha-D-galactose (R00291, EC 5.1.3.2). Catalysed by UDP-glucose 4-epimerase: A16_55160, A16_57150.
* D-Glucose 1-phosphate => ADP-glucose. ATP + D-Glucose 1-phosphate <=> Diphosphate + ADP-glucose (R00948, EC 2.7.7.27). Catalysed by glucose-1-phosphate adenylyltransferase: A16_51170, A16_51180.
* alpha-D-Glucose 6-phosphate <=> D-Fructose 6-phosphate (R13199, EC 5.3.1.9). Catalysed by glucose-6-phosphate isomerase: A16_51490.
* D-Fructose => D-Fructose 6-phosphate. ATP + D-Fructose <=> ADP + D-Fructose 6-phosphate (R00760, EC 2.7.1.4). Catalysed by fructokinase: A16_08360.

## Modules complete in this genome
* UDP-Glc biosynthesis, Glc => UDP-Glc (M00549)
* dTDP-L-Rha biosynthesis, Glc-1P => dTDP-L-Rha (M00793)
* UDP-GlcNAc biosynthesis, prokaryotes, Fru-6P => UDP-GlcNAc (M00909)
* UDP-MurNAc biosynthesis, Fru-6P => UDP-MurNAc (M00995)
* UDP-ManNAcA biosynthesis, UDP-GlcNAc => UDP-ManNAcA (M01014)
* UDP-XylNAc biosynthesis, UDP-GlcNAc => UDP-XylNAc (M01005)
